Pathway: O-Antigen nucleotide sugar biosynthesis - Dokdonia sp. Dokd-P16
KEGG pathway dod00541
Organism: Dokdonia sp. Dokd-P16 (Prokaryotes > Bacteria > Bacteroidota > Dokdonia)
Derived from the reference map by orthology, which does not show that the pathway is active here.
Class: Metabolism > Glycan biosynthesis and metabolism

[dTDP-L-Rha biosynthesis, Glc-1P => dTDP-L-Rha (module M00793, complete in this genome)]
1. D-Glucose 1-phosphate => dTDP-glucose. dTTP + D-Glucose 1-phosphate <=> Diphosphate + dTDP-glucose (R02328, EC 2.7.7.24). Catalysed by glucose-1-phosphate thymidylyltransferase: rfbA (DCS32_13415), DCS32_05835.
2. dTDP-glucose => dTDP-4-oxo-6-deoxy-D-glucose. dTDP-glucose <=> dTDP-4-oxo-6-deoxy-D-glucose + H2O (R06513, EC 4.2.1.46). Catalysed by dTDP-glucose 4,6-dehydratase: rfbB (DCS32_13410), DCS32_05985.
3. dTDP-4-oxo-6-deoxy-D-glucose <=> dTDP-4-dehydro-beta-L-rhamnose (R06514, EC 5.1.3.13). Catalysed by dTDP-4-dehydrorhamnose 3,5-epimerase: rfbC (DCS32_13420).
4. dTDP-4-dehydro-beta-L-rhamnose => dTDP-L-rhamnose. dTDP-L-rhamnose + NADP+ <=> dTDP-4-dehydro-beta-L-rhamnose + NADPH + H+ (R02777, EC 1.1.1.133). Catalysed by dTDP-4-dehydrorhamnose reductase: rfbD (DCS32_13425).

[UDP-GalNAcA biosynthesis, UDP-GlcNAc => UDP-GalNAcA (module M01036, complete in this genome)]
1. UDP-N-acetyl-alpha-D-glucosamine => UDP-N-acetyl-2-amino-2-deoxy-D-glucuronate. UDP-N-acetyl-alpha-D-glucosamine + 2 NAD+ + H2O <=> UDP-N-acetyl-2-amino-2-deoxy-D-glucuronate + 2 NADH + 2 H+ (R00421, EC 1.1.1.136). Catalysed by UDP-N-acetyl-D-glucosamine/UDP-N-acetyl-D-galactosamine dehydrogenase: DCS32_13405.
2. UDP-N-acetyl-2-amino-2-deoxy-D-glucuronate <=> UDP-N-acetyl-D-galactosaminuronic acid (R08706, EC 5.1.3.45). Catalysed by UDP-N-acetylglucosamine/UDP-N-acetyl-alpha-D-glucosaminouronate 4-epimerase: DCS32_13400.
3. From the substrate of step 1: UDP-N-acetyl-alpha-D-glucosamine <=> UDP-N-acetyl-D-galactosamine (R00418, EC 5.1.3.7). Catalysed by UDP-N-acetylglucosamine/UDP-N-acetyl-alpha-D-glucosaminouronate 4-epimerase: DCS32_13400.
4. UDP-N-acetyl-D-galactosamine => UDP-N-acetyl-D-galactosaminuronic acid. UDP-N-acetyl-D-galactosamine + 2 NAD+ + H2O <=> UDP-N-acetyl-D-galactosaminuronic acid + 2 NADH + 2 H+ (R06894, EC 1.1.1.-). Catalysed by UDP-N-acetyl-D-glucosamine/UDP-N-acetyl-D-galactosamine dehydrogenase: DCS32_13405.

[GDP-L-Fuc biosynthesis, GDP-Man => GDP-L-Fuc (module M01016, complete in this genome)]
1. GDP-mannose => GDP-4-dehydro-6-deoxy-D-mannose. GDP-mannose <=> GDP-4-dehydro-6-deoxy-D-mannose + H2O (R00888, EC 4.2.1.47). Catalysed by GDPmannose 4,6-dehydratase: gmd (DCS32_06035).
2. GDP-4-dehydro-6-deoxy-D-mannose => GDP-L-fucose. GDP-L-fucose + NADP+ <=> GDP-4-dehydro-6-deoxy-D-mannose + NADPH + H+ (R05692, EC 1.1.1.271). Catalysed by GDP-L-fucose synthase: DCS32_06030.

[CMP-Pse5Ac7Ac biosynthesis, UDP-GlcNAc => CMP-Pse5Ac7Ac (module M01007, partly present)]
1. UDP-N-acetyl-alpha-D-glucosamine => UDP-2-acetamido-2,6-dideoxy-beta-L-arabino-hexos-4-ulose. UDP-N-acetyl-alpha-D-glucosamine <=> UDP-2-acetamido-2,6-dideoxy-beta-L-arabino-hexos-4-ulose + H2O (R09697, EC 4.2.1.115). Catalysed by UDP-N-acetylglucosamine 4,6-dehydratase: pseB (DCS32_13445).
2. UDP-2-acetamido-2,6-dideoxy-beta-L-arabino-hexos-4-ulose => UDP-4-amino-4,6-dideoxy-N-acetyl-beta-L-altrosamine. Reaction R09825. No gene is listed for this step.
3. UDP-4-amino-4,6-dideoxy-N-acetyl-beta-L-altrosamine => UDP-2,4-bis(acetamido)-2,4,6-trideoxy-beta-L-altropyranose. Reaction R09842. No gene is listed for this step.
4. UDP-2,4-bis(acetamido)-2,4,6-trideoxy-beta-L-altropyranose => 2,4-Bis(acetamido)-2,4,6-trideoxy-beta-L-altropyranose. Reaction R09834. No gene is listed for this step.
5. 2,4-Bis(acetamido)-2,4,6-trideoxy-beta-L-altropyranose => Pseudaminic acid. 2,4-Bis(acetamido)-2,4,6-trideoxy-beta-L-altropyranose + Phosphoenolpyruvate + H2O <=> Pseudaminic acid + Orthophosphate (R09841, EC 2.5.1.97). Catalysed by pseudaminic acid synthase: pseI (DCS32_13465).
6. Pseudaminic acid => CMP-pseudaminic acid. Pseudaminic acid + CTP <=> CMP-pseudaminic acid + Diphosphate (R09843, EC 2.7.7.81). Catalysed by pseudaminic acid cytidylyltransferase: pseF (DCS32_13455).

[Further reactions]
* UDP-glucose => UDP-glucuronate. UDP-glucose + H2O + 2 NAD+ <=> UDP-glucuronate + 2 NADH + 2 H+ (R00286, EC 1.1.1.22). Catalysed by UDPglucose 6-dehydrogenase: DCS32_13440.
* UDP-2-acetamido-2-deoxy-alpha-D-ribo-hex-3-uluronate => UDP-2-acetamido-3-amino-2,3-dideoxy-alpha-D-glucuronate. UDP-2-acetamido-2-deoxy-alpha-D-ribo-hex-3-uluronate + L-Glutamate <=> UDP-2-acetamido-3-amino-2,3-dideoxy-alpha-D-glucuronate + 2-Oxoglutarate (R10141, EC 2.6.1.98). Catalysed by UDP-2-acetamido-2-deoxy-ribo-hexuluronate aminotransferase: DCS32_08040.
* D-Mannose 1-phosphate <=> GDP-mannose. GTP + D-Mannose 1-phosphate <=> Diphosphate + GDP-mannose (R00885, EC 2.7.7.13). Catalysed by mannose-1-phosphate guanylyltransferase: DCS32_09220.

[Other genes on the map]
* galE (DCS32_09155): UDP-glucose 4-epimerase GalE [K01784; EC 5.1.3.2]
* DCS32_02105: UDP-glucose 4-epimerase [K01784; EC 5.1.3.2]
* DCS32_01525: dTDP-glucose 4,6-dehydratase [K01784; EC 5.1.3.2]
* DCS32_13435: NAD-dependent epimerase [K08679; EC 5.1.3.6]
* DCS32_15615: mannose-6-phosphate isomerase [K01809; EC 5.3.1.8]
* DCS32_04245: mannose-6-phosphate isomerase [K01809; EC 5.3.1.8]
* glmM (DCS32_13260): phosphoglucosamine mutase [K01840; EC 5.4.2.8]

[Modules complete in this genome]
* CMP-KDO biosynthesis, ribulose-5P => CMP-KDO (M00063)
* dTDP-L-Rha biosynthesis, Glc-1P => dTDP-L-Rha (M00793)
* GDP-L-Fuc biosynthesis, GDP-Man => GDP-L-Fuc (M01016)
* UDP-GalNAcA biosynthesis, UDP-GlcNAc => UDP-GalNAcA (M01036)
